A KEGG organism pathway
Organism: Methanobrevibacter olleyae (Prokaryotes > Archaea > Methanobacteriota > Methanobrevibacter)
Genes are placed on KEGG's reference pathway by orthology. The organism may not use every step.

Reaction sequence 1
1. Pyruvate => (S)-2-Acetolactate. (S)-2-Acetolactate + CO2 <=> 2 Pyruvate (R00226, EC 2.2.1.6). Catalysed by acetolactate synthase I/II/III large subunit: YLM1_0081, YLM1_1703; acetolactate synthase I/III small subunit: YLM1_1704.
2. (S)-2-Acetolactate <=> 3-Hydroxy-3-methyl-2-oxobutanoic acid (R05071, EC 1.1.1.86). Catalysed by ketol-acid reductoisomerase: YLM1_1709.
3. 3-Hydroxy-3-methyl-2-oxobutanoic acid => (R)-2,3-Dihydroxy-3-methylbutanoate. (R)-2,3-Dihydroxy-3-methylbutanoate + NADP+ <=> 3-Hydroxy-3-methyl-2-oxobutanoic acid + NADPH + H+ (R04440, EC 1.1.1.86). Catalysed by ketol-acid reductoisomerase: YLM1_1709.
  Alternative to steps 2-3: (S)-2-Acetolactate => (R)-2,3-Dihydroxy-3-methylbutanoate. (R)-2,3-Dihydroxy-3-methylbutanoate + NADP+ <=> (S)-2-Acetolactate + NADPH + H+ (R04439, EC 1.1.1.86). Catalysed by ketol-acid reductoisomerase: YLM1_1709.
4. (R)-2,3-Dihydroxy-3-methylbutanoate => 3-Methyl-2-oxobutanoic acid. (R)-2,3-Dihydroxy-3-methylbutanoate <=> 3-Methyl-2-oxobutanoic acid + H2O (R04441, EC 4.2.1.9). Catalysed by dihydroxy-acid dehydratase: YLM1_1695.
5. 3-Methyl-2-oxobutanoic acid <=> L-Valine. L-Valine + 2-Oxoglutarate <=> 3-Methyl-2-oxobutanoic acid + L-Glutamate (R01214, EC 2.6.1.42). Catalysed by branched-chain amino acid aminotransferase: YLM1_1712.
6. New starting compound: 2-Oxobutanoate => (S)-2-Aceto-2-hydroxybutanoate. Pyruvate + 2-Oxobutanoate <=> (S)-2-Aceto-2-hydroxybutanoate + CO2 (R08648, EC 2.2.1.6). Catalysed by acetolactate synthase I/II/III large subunit: YLM1_0081, YLM1_1703; acetolactate synthase I/III small subunit: YLM1_1704.
7. (S)-2-Aceto-2-hydroxybutanoate <=> (R)-3-Hydroxy-3-methyl-2-oxopentanoate (R05069, EC 1.1.1.86). Catalysed by ketol-acid reductoisomerase: YLM1_1709.
8. (R)-3-Hydroxy-3-methyl-2-oxopentanoate => (R)-2,3-Dihydroxy-3-methylpentanoate. (R)-2,3-Dihydroxy-3-methylpentanoate + NADP+ <=> (R)-3-Hydroxy-3-methyl-2-oxopentanoate + NADPH + H+ (R05068, EC 1.1.1.86). Catalysed by ketol-acid reductoisomerase: YLM1_1709.
9. (R)-2,3-Dihydroxy-3-methylpentanoate => (S)-3-Methyl-2-oxopentanoic acid. (R)-2,3-Dihydroxy-3-methylpentanoate <=> (S)-3-Methyl-2-oxopentanoic acid + H2O (R05070, EC 4.2.1.9). Catalysed by dihydroxy-acid dehydratase: YLM1_1695.
10. (S)-3-Methyl-2-oxopentanoic acid <=> L-Isoleucine. L-Isoleucine + 2-Oxoglutarate <=> (S)-3-Methyl-2-oxopentanoic acid + L-Glutamate (R02199, EC 2.6.1.42). Catalysed by branched-chain amino acid aminotransferase: YLM1_1712.

Reaction sequence 2
1. L-Aspartate => 4-Phospho-L-aspartate. ATP + L-Aspartate <=> ADP + 4-Phospho-L-aspartate (R00480, EC 2.7.2.4). Catalysed by aspartate kinase: YLM1_1140.
2. 4-Phospho-L-aspartate => L-Aspartate 4-semialdehyde. L-Aspartate 4-semialdehyde + Orthophosphate + NADP+ <=> 4-Phospho-L-aspartate + NADPH + H+ (R02291, EC 1.2.1.11). Catalysed by aspartate-semialdehyde dehydrogenase: YLM1_1137.
3. L-Aspartate 4-semialdehyde => (2S,4S)-4-Hydroxy-2,3,4,5-tetrahydrodipicolinate. L-Aspartate 4-semialdehyde + Pyruvate <=> (2S,4S)-4-Hydroxy-2,3,4,5-tetrahydrodipicolinate + H2O (R10147, EC 4.3.3.7). Catalysed by 4-hydroxy-tetrahydrodipicolinate synthase: YLM1_1139.
4. (2S,4S)-4-Hydroxy-2,3,4,5-tetrahydrodipicolinate => 2,3,4,5-Tetrahydrodipicolinate. 2,3,4,5-Tetrahydrodipicolinate + NAD+ + H2O <=> (2S,4S)-4-Hydroxy-2,3,4,5-tetrahydrodipicolinate + NADH + H+ (R04198, EC 1.17.1.8). Catalysed by 4-hydroxy-tetrahydrodipicolinate reductase: YLM1_1138. Alternatively: 2,3,4,5-Tetrahydrodipicolinate + NADP+ + H2O <=> (2S,4S)-4-Hydroxy-2,3,4,5-tetrahydrodipicolinate + NADPH + H+ (R04199, EC 1.17.1.8). Catalysed by 4-hydroxy-tetrahydrodipicolinate reductase: YLM1_1138.
5. 2,3,4,5-Tetrahydrodipicolinate => LL-2,6-Diaminoheptanedioate. LL-2,6-Diaminoheptanedioate + 2-Oxoglutarate <=> 2,3,4,5-Tetrahydrodipicolinate + L-Glutamate + H2O (R07613, EC 2.6.1.83). Catalysed by LL-diaminopimelate aminotransferase: YLM1_0501.
6. LL-2,6-Diaminoheptanedioate <=> meso-2,6-Diaminoheptanedioate (R02735, EC 5.1.1.7). Catalysed by diaminopimelate epimerase: YLM1_1520.
7. meso-2,6-Diaminoheptanedioate => L-Lysine. meso-2,6-Diaminoheptanedioate <=> L-Lysine + CO2 (R00451, EC 4.1.1.20). Catalysed by diaminopimelate decarboxylase: YLM1_1521.

Reaction sequence 3
1. Chorismate => Anthranilate. Chorismate + Ammonia <=> Anthranilate + Pyruvate + H2O (R00985, EC 4.1.3.27). Catalysed by anthranilate synthase component I: YLM1_1826; anthranilate synthase component II: YLM1_1827. Alternatively: Chorismate + L-Glutamine <=> Anthranilate + Pyruvate + L-Glutamate (R00986, EC 4.1.3.27). Catalysed by anthranilate synthase component I: YLM1_1826; anthranilate synthase component II: YLM1_1827.
2. Anthranilate => N-(5-Phospho-D-ribosyl)anthranilate. N-(5-Phospho-D-ribosyl)anthranilate + Diphosphate <=> Anthranilate + 5-Phospho-alpha-D-ribose 1-diphosphate (R01073, EC 2.4.2.18). Catalysed by anthranilate phosphoribosyltransferase: YLM1_1828.
3. N-(5-Phospho-D-ribosyl)anthranilate <=> 1-(2-Carboxyphenylamino)-1-deoxy-D-ribulose 5-phosphate (R03509, EC 5.3.1.24). Catalysed by phosphoribosylanthranilate isomerase: YLM1_1830.
4. 1-(2-Carboxyphenylamino)-1-deoxy-D-ribulose 5-phosphate => Indoleglycerol phosphate. 1-(2-Carboxyphenylamino)-1-deoxy-D-ribulose 5-phosphate <=> Indoleglycerol phosphate + CO2 + H2O (R03508, EC 4.1.1.48). Catalysed by indole-3-glycerol phosphate synthase: YLM1_1829.
5. Indoleglycerol phosphate => L-Tryptophan. L-Serine + Indoleglycerol phosphate <=> L-Tryptophan + D-Glyceraldehyde 3-phosphate + H2O (R02722, EC 4.2.1.20). Catalysed by tryptophan synthase alpha chain: YLM1_1832; tryptophan synthase beta chain: YLM1_1831; tryptophan synthase beta chain: YLM1_1657.

Reaction sequence 4
1. L-Glutamate => N-Acetyl-L-glutamate. Acetyl-CoA + L-Glutamate <=> CoA + N-Acetyl-L-glutamate (R00259, EC 2.3.1.1). Catalysed by glutamate N-acetyltransferase / amino-acid N-acetyltransferase: YLM1_0566.
2. N-Acetyl-L-glutamate => N-Acetyl-L-glutamate 5-phosphate. ATP + N-Acetyl-L-glutamate <=> ADP + N-Acetyl-L-glutamate 5-phosphate (R02649, EC 2.7.2.8). Catalysed by acetylglutamate kinase: YLM1_0575.
3. N-Acetyl-L-glutamate 5-phosphate => N-Acetyl-L-glutamate 5-semialdehyde. N-Acetyl-L-glutamate 5-semialdehyde + Orthophosphate + NADP+ <=> N-Acetyl-L-glutamate 5-phosphate + NADPH + H+ (R03443, EC 1.2.1.38). Catalysed by N-acetyl-gamma-glutamyl-phosphate reductase: YLM1_1176.
4. N-Acetyl-L-glutamate 5-semialdehyde => N-Acetylornithine. N-Acetylornithine + 2-Oxoglutarate <=> N-Acetyl-L-glutamate 5-semialdehyde + L-Glutamate (R02283, EC 2.6.1.11). Catalysed by acetylornithine/N-succinyldiaminopimelate aminotransferase: YLM1_1524.
5. N-Acetylornithine => L-Ornithine. N-Acetylornithine + L-Glutamate <=> L-Ornithine + N-Acetyl-L-glutamate (R02282, EC 2.3.1.35). Catalysed by glutamate N-acetyltransferase / amino-acid N-acetyltransferase: YLM1_0566.

Reaction sequence 5
1. Pyruvate => (R)-2-Methylmalate. Acetyl-CoA + Pyruvate + H2O <=> (R)-2-Methylmalate + CoA (R07399, EC 2.3.3.21). Catalysed by (R)-citramalate synthase: YLM1_0912.
2. (R)-2-Methylmalate => 2-Methylmaleate. (R)-2-Methylmalate <=> 2-Methylmaleate + H2O (R03896, EC 4.2.1.35). Catalysed by 3-isopropylmalate/(R)-2-methylmalate dehydratase large subunit: YLM1_1566; 3-isopropylmalate/(R)-2-methylmalate dehydratase small subunit: YLM1_1567.
3. 2-Methylmaleate => D-erythro-3-Methylmalate. 2-Methylmaleate + H2O <=> D-erythro-3-Methylmalate (R03898, EC 4.2.1.35). Catalysed by 3-isopropylmalate/(R)-2-methylmalate dehydratase large subunit: YLM1_1566; 3-isopropylmalate/(R)-2-methylmalate dehydratase small subunit: YLM1_1567.
4. D-erythro-3-Methylmalate => 2-Oxobutanoate. 2-Oxobutanoate + CO2 + NADH + H+ <=> D-erythro-3-Methylmalate + NAD+ (R00994, EC 1.1.1.85). Catalysed by 3-isopropylmalate dehydrogenase: YLM1_1568.

Reaction sequence 6
1. D-Fructose 6-phosphate <=> D-arabino-Hex-3-ulose 6-phosphate. D-arabino-Hex-3-ulose 6-phosphate <=> D-Fructose 6-phosphate (R05339, EC 5.3.1.27). Catalysed by 6-phospho-3-hexuloisomerase: YLM1_0018.
2. D-arabino-Hex-3-ulose 6-phosphate <=> D-Ribulose 5-phosphate. D-Ribulose 5-phosphate + Formaldehyde <=> D-arabino-Hex-3-ulose 6-phosphate (R05338, EC 4.1.2.43). Catalysed by 3-hexulose-6-phosphate synthase: YLM1_0353; bifunctional enzyme Fae/Hps: YLM1_1686.
3. D-Ribulose 5-phosphate <=> D-Ribose 5-phosphate. D-Ribose 5-phosphate <=> D-Ribulose 5-phosphate (R01056, EC 5.3.1.6). Catalysed by ribose 5-phosphate isomerase A: YLM1_0516.

Reaction sequence 7
1. Carbamoyl phosphate + L-Ornithine => L-Citrulline. Carbamoyl phosphate + L-Ornithine <=> Orthophosphate + L-Citrulline (R01398, EC 2.1.3.3). Catalysed by ornithine carbamoyltransferase: YLM1_1699.
2. L-Citrulline + L-Aspartate => N-(L-Arginino)succinate. ATP + L-Citrulline + L-Aspartate <=> AMP + Diphosphate + N-(L-Arginino)succinate (R01954, EC 6.3.4.5). Catalysed by argininosuccinate synthase: YLM1_1457.
3. N-(L-Arginino)succinate => L-Arginine + Fumarate. N-(L-Arginino)succinate <=> Fumarate + L-Arginine (R01086, EC 4.3.2.1). Catalysed by argininosuccinate lyase: YLM1_0976.

Reaction sequence 8
1. L-Serine => O-Acetyl-L-serine. L-Serine + Acetyl-CoA <=> O-Acetyl-L-serine + CoA (R00586, EC 2.3.1.30). Catalysed by serine O-acetyltransferase: YLM1_1059.
2. O-Acetyl-L-serine + Hydrogen sulfide => L-Cysteine. O-Acetyl-L-serine + Hydrogen sulfide <=> L-Cysteine + Acetate (R00897, EC 2.5.1.47). Catalysed by cysteine synthase: YLM1_1060, YLM1_1723.

Reaction sequence 9 (genes listed for only part of it)
1. 5-Phospho-alpha-D-ribose 1-diphosphate => 1-(5-Phospho-D-ribosyl)-ATP. 1-(5-Phospho-D-ribosyl)-ATP + Diphosphate <=> ATP + 5-Phospho-alpha-D-ribose 1-diphosphate (R01071, EC 2.4.2.17). Catalysed by ATP phosphoribosyltransferase: YLM1_0594, YLM1_1606.
2. 1-(5-Phospho-D-ribosyl)-ATP => Phosphoribosyl-AMP. 1-(5-Phospho-D-ribosyl)-ATP + H2O <=> Phosphoribosyl-AMP + Diphosphate (R04035, EC 3.6.1.31). Catalysed by phosphoribosyl-ATP pyrophosphohydrolase: YLM1_1473.
3. Phosphoribosyl-AMP => 5-(5-Phospho-D-ribosylaminoformimino)-1-(5-phosphoribosyl)-imidazole-4-carboxamide. Phosphoribosyl-AMP + H2O <=> 5-(5-Phospho-D-ribosylaminoformimino)-1-(5-phosphoribosyl)-imidazole-4-carboxamide (R04037, EC 3.5.4.19). Catalysed by phosphoribosyl-AMP cyclohydrolase: YLM1_0654.
4. 5-(5-Phospho-D-ribosylaminoformimino)-1-(5-phosphoribosyl)-imidazole-4-carboxamide <=> N-(5'-Phospho-D-1'-ribulosylformimino)-5-amino-1-(5''-phospho-D-ribosyl)-4-imidazolecarboxamide (R04640, EC 5.3.1.16). Catalysed by phosphoribosylformimino-5-aminoimidazole carboxamide ribotide isomerase: YLM1_0818, YLM1_1174.
5. N-(5'-Phospho-D-1'-ribulosylformimino)-5-amino-1-(5''-phospho-D-ribosyl)-4-imidazolecarboxamide => D-erythro-1-(Imidazol-4-yl)glycerol 3-phosphate. N-(5'-Phospho-D-1'-ribulosylformimino)-5-amino-1-(5''-phospho-D-ribosyl)-4-imidazolecarboxamide + L-Glutamine <=> D-erythro-1-(Imidazol-4-yl)glycerol 3-phosphate + 1-(5'-Phosphoribosyl)-5-amino-4-imidazolecarboxamide + L-Glutamate (R04558, EC 4.3.2.10). Catalysed by imidazole glycerol-phosphate synthase subunit HisF: YLM1_1535; imidazole glycerol-phosphate synthase subunit HisH: YLM1_1497.
6. D-erythro-1-(Imidazol-4-yl)glycerol 3-phosphate => 3-(Imidazol-4-yl)-2-oxopropyl phosphate. D-erythro-1-(Imidazol-4-yl)glycerol 3-phosphate <=> 3-(Imidazol-4-yl)-2-oxopropyl phosphate + H2O (R03457, EC 4.2.1.19). Catalysed by imidazoleglycerol-phosphate dehydratase: YLM1_1677.
7. 3-(Imidazol-4-yl)-2-oxopropyl phosphate => L-Histidinol phosphate. L-Histidinol phosphate + 2-Oxoglutarate <=> 3-(Imidazol-4-yl)-2-oxopropyl phosphate + L-Glutamate (R03243, EC 2.6.1.9). Catalysed by histidinol-phosphate aminotransferase: YLM1_0126.
8. L-Histidinol phosphate => L-Histidinol. Reaction R03013. No gene is listed for this step.
9. L-Histidinol => L-Histidinal. L-Histidinol + NAD+ <=> L-Histidinal + NADH + H+ (R03012, EC 1.1.1.23). Catalysed by histidinol dehydrogenase: YLM1_0559.
10. L-Histidinal => L-Histidine. L-Histidinal + H2O + NAD+ <=> L-Histidine + NADH + H+ (R01163, EC 1.1.1.23). Catalysed by histidinol dehydrogenase: YLM1_0559.

Reaction sequence 10 (genes listed for only part of it)
1. L-Aspartate => 4-Phospho-L-aspartate. Reaction R00480 (YLM1_1140), as in step 1 of reaction sequence 2.
2. 4-Phospho-L-aspartate => L-Aspartate 4-semialdehyde. Reaction R02291 (YLM1_1137), as in step 2 of reaction sequence 2.
3. L-Aspartate 4-semialdehyde => L-Homoserine. L-Homoserine + NAD+ <=> L-Aspartate 4-semialdehyde + NADH + H+ (R01773, EC 1.1.1.3). Catalysed by homoserine dehydrogenase: YLM1_0724. Alternatively: L-Homoserine + NADP+ <=> L-Aspartate 4-semialdehyde + NADPH + H+ (R01775, EC 1.1.1.3). Catalysed by homoserine dehydrogenase: YLM1_0724.
4. L-Homoserine => O-Succinyl-L-homoserine. Succinyl-CoA + L-Homoserine <=> CoA + O-Succinyl-L-homoserine (R01777, EC 2.3.1.46). Catalysed by homoserine O-acetyltransferase/O-succinyltransferase: YLM1_0269, YLM1_0680.
5. O-Succinyl-L-homoserine => L-Cystathionine. Reaction R03260. No gene is listed for this step.
6. From the product of step 3: L-Homoserine => O-Phospho-L-homoserine. Reaction R01771. No gene is listed for this step.
7. O-Phospho-L-homoserine => L-Cystathionine. Reaction R13363. No gene is listed for this step.
8. L-Cystathionine => L-Homocysteine. L-Cystathionine + H2O <=> L-Homocysteine + Ammonia + Pyruvate (R01286, EC 4.4.1.13). Catalysed by cysteine-S-conjugate beta-lyase: YLM1_1393.
9. L-Homocysteine => L-Methionine. 5-Methyltetrahydropteroyltri-L-glutamate + L-Homocysteine <=> Tetrahydropteroyltri-L-glutamate + L-Methionine (R04405, EC 2.1.1.14). Catalysed by 5-methyltetrahydropteroyltriglutamate--homocysteine methyltransferase: YLM1_1113.

Reaction sequence 11 (genes listed for only part of it)
1. Glycerone phosphate <=> D-Glyceraldehyde 3-phosphate. D-Glyceraldehyde 3-phosphate <=> Glycerone phosphate (R01015, EC 5.3.1.1). Catalysed by triosephosphate isomerase (TIM): YLM1_1282.
2. D-Glyceraldehyde 3-phosphate <=> 3-Phospho-D-glyceroyl phosphate. D-Glyceraldehyde 3-phosphate + Orthophosphate + NAD+ <=> 3-Phospho-D-glyceroyl phosphate + NADH + H+ (R01061, EC 1.2.1.59). Catalysed by glyceraldehyde-3-phosphate dehydrogenase (NAD(P)+) (phosphorylating): YLM1_1311. Alternatively: D-Glyceraldehyde 3-phosphate + Orthophosphate + NADP+ <=> 3-Phospho-D-glyceroyl phosphate + NADPH + H+ (R01063, EC 1.2.1.59). Catalysed by glyceraldehyde-3-phosphate dehydrogenase (NAD(P)+) (phosphorylating): YLM1_1311.
3. 3-Phospho-D-glyceroyl phosphate <=> 3-Phospho-D-glycerate. ATP + 3-Phospho-D-glycerate <=> ADP + 3-Phospho-D-glyceroyl phosphate (R01512, EC 2.7.2.3). Catalysed by phosphoglycerate kinase: YLM1_1281.
4. 3-Phospho-D-glycerate <=> 2-Phospho-D-glycerate. 2-Phospho-D-glycerate <=> 3-Phospho-D-glycerate (R01518, EC 5.4.2.12). Catalysed by 2,3-bisphosphoglycerate-independent phosphoglycerate mutase: YLM1_0131, YLM1_0725.
5. 2-Phospho-D-glycerate <=> Phosphoenolpyruvate. 2-Phospho-D-glycerate <=> Phosphoenolpyruvate + H2O (R00658, EC 4.2.1.11). Catalysed by enolase 1/2/3: YLM1_0481.
6. Phosphoenolpyruvate => Pyruvate. Reaction R00200. No gene is listed for this step.

Reaction sequence 12 (genes listed for only part of it)
1. Phosphoenolpyruvate + D-Erythrose 4-phosphate => 2-Dehydro-3-deoxy-D-arabino-heptonate 7-phosphate. Reaction R01826. No gene is listed for this step.
2. 2-Dehydro-3-deoxy-D-arabino-heptonate 7-phosphate => 3-Dehydroquinate. Reaction R03083. No gene is listed for this step.
3. 3-Dehydroquinate => 3-Dehydroshikimate. 3-Dehydroquinate <=> 3-Dehydroshikimate + H2O (R03084, EC 4.2.1.10). Catalysed by 3-dehydroquinate dehydratase I: YLM1_0778.
4. 3-Dehydroshikimate => Shikimate. Shikimate + NADP+ <=> 3-Dehydroshikimate + NADPH + H+ (R02413, EC 1.1.1.25). Catalysed by shikimate dehydrogenase: YLM1_0657.
5. Shikimate => Shikimate 3-phosphate. ATP + Shikimate <=> ADP + Shikimate 3-phosphate (R02412, EC 2.7.1.71). Catalysed by shikimate kinase: YLM1_1144.
6. Shikimate 3-phosphate => 5-O-(1-Carboxyvinyl)-3-phosphoshikimate. Phosphoenolpyruvate + Shikimate 3-phosphate <=> Orthophosphate + 5-O-(1-Carboxyvinyl)-3-phosphoshikimate (R03460, EC 2.5.1.19). Catalysed by 3-phosphoshikimate 1-carboxyvinyltransferase: YLM1_1066.
7. 5-O-(1-Carboxyvinyl)-3-phosphoshikimate => Chorismate. 5-O-(1-Carboxyvinyl)-3-phosphoshikimate <=> Chorismate + Orthophosphate (R01714, EC 4.2.3.5). Catalysed by chorismate synthase: YLM1_1047.

Reaction sequence 13
1. Chorismate <=> Prephenate (R01715, EC 5.4.99.5). Catalysed by chorismate mutase: YLM1_1142.
2. Prephenate => Phenylpyruvate. Prephenate <=> Phenylpyruvate + H2O + CO2 (R01373, EC 4.2.1.51). Catalysed by prephenate dehydratase: YLM1_1431.
3. Phenylpyruvate => L-Phenylalanine. L-Phenylalanine + 2-Oxoglutarate <=> Phenylpyruvate + L-Glutamate (R00694, EC 2.6.1.1, 2.6.1.9). Catalysed by aspartate aminotransferase: YLM1_0179, YLM1_0414; histidinol-phosphate aminotransferase: YLM1_0126.

Reaction sequence 14
1. Chorismate => Prephenate. Reaction R01715 (YLM1_1142), as in step 1 of reaction sequence 13.
2. Prephenate => 3-(4-Hydroxyphenyl)pyruvate. Prephenate + NAD+ <=> 3-(4-Hydroxyphenyl)pyruvate + CO2 + NADH + H+ (R01728, EC 1.3.1.12). Catalysed by prephenate dehydrogenase: YLM1_0137.
3. 3-(4-Hydroxyphenyl)pyruvate => L-Tyrosine. L-Tyrosine + 2-Oxoglutarate <=> 3-(4-Hydroxyphenyl)pyruvate + L-Glutamate (R00734, EC 2.6.1.1, 2.6.1.9). Catalysed by aspartate aminotransferase: YLM1_0179, YLM1_0414; histidinol-phosphate aminotransferase: YLM1_0126.

Reaction sequence 15 (genes listed for only part of it)
1. 3-Phospho-D-glycerate <=> 3-Phosphonooxypyruvate. 3-Phospho-D-glycerate + NAD+ <=> 3-Phosphonooxypyruvate + NADH + H+ (R01513, EC 1.1.1.95). Catalysed by D-3-phosphoglycerate dehydrogenase / 2-oxoglutarate reductase: YLM1_0323.
2. 3-Phosphonooxypyruvate <=> O-Phospho-L-serine. Reaction R04173. No gene is listed for this step.
3. O-Phospho-L-serine => L-Serine. O-Phospho-L-serine + H2O <=> L-Serine + Orthophosphate (R00582, EC 3.1.3.3). Catalysed by phosphoserine phosphatase: YLM1_0059.

Further reactions
  N-Succinyl-2-L-amino-6-oxoheptanedioate => N-Succinyl-LL-2,6-diaminoheptanedioate. N-Succinyl-LL-2,6-diaminoheptanedioate + 2-Oxoglutarate <=> N-Succinyl-2-L-amino-6-oxoheptanedioate + L-Glutamate (R04475, EC 2.6.1.17). Catalysed by acetylornithine/N-succinyldiaminopimelate aminotransferase: YLM1_1524.
  L-Methionine => S-Adenosyl-L-methionine. Orthophosphate + Diphosphate + S-Adenosyl-L-methionine <=> ATP + L-Methionine + H2O (R00177, EC 2.5.1.6). Catalysed by S-adenosylmethionine synthetase: YLM1_1550.
  2-Oxoglutarate + Acetyl-CoA => (R)-2-Hydroxybutane-1,2,4-tricarboxylate. Acetyl-CoA + H2O + 2-Oxoglutarate <=> (R)-2-Hydroxybutane-1,2,4-tricarboxylate + CoA (R00271, EC 2.3.3.14). Catalysed by methanogen homocitrate synthase: YLM1_0056.
  (R)-2-Hydroxybutane-1,2,4-tricarboxylate => (Z)-But-1-ene-1,2,4-tricarboxylate. (R)-2-Hydroxybutane-1,2,4-tricarboxylate <=> (Z)-But-1-ene-1,2,4-tricarboxylate + H2O (R03444, EC 4.2.1.114). Catalysed by methanogen homoaconitase large subunit: YLM1_0055; methanogen homoaconitase small subunit: YLM1_1157.
  (Z)-But-1-ene-1,2,4-tricarboxylate => Homoisocitrate. Homoisocitrate <=> (Z)-But-1-ene-1,2,4-tricarboxylate + H2O (R04371, EC 4.2.1.114). Catalysed by methanogen homoaconitase large subunit: YLM1_0055; methanogen homoaconitase small subunit: YLM1_1157.
  (R)-2-Hydroxybutane-1,2,4-tricarboxylate <=> Homoisocitrate (R09720, EC 4.2.1.114). Catalysed by methanogen homoaconitase large subunit: YLM1_0055; methanogen homoaconitase small subunit: YLM1_1157.
  Homoisocitrate => 2-Oxoadipate. Homoisocitrate + NAD+ <=> 2-Oxoadipate + CO2 + NADH + H+ (R01934, EC 1.1.1.87). Catalysed by methanogen homoisocitrate dehydrogenase: YLM1_0578.
  O-Phospho-L-homoserine => L-Threonine. O-Phospho-L-homoserine + H2O <=> L-Threonine + Orthophosphate (R01466, EC 4.2.3.1). Catalysed by threonine synthase: YLM1_0992.
  D-Fructose 1,6-bisphosphate <=> D-Glyceraldehyde 3-phosphate. D-Fructose 1,6-bisphosphate <=> Glycerone phosphate + D-Glyceraldehyde 3-phosphate (R01068, EC 4.1.2.13). Catalysed by fructose 1,6-bisphosphate aldolase/phosphatase: YLM1_0170; fructose-bisphosphate aldolase / 2-amino-3,7-dideoxy-D-threo-hept-6-ulosonate synthase: YLM1_0540.
  (S)-1-Pyrroline-5-carboxylate => L-Proline. L-Proline + NADP+ <=> (S)-1-Pyrroline-5-carboxylate + NADPH + H+ (R01251, EC 1.5.1.2). Catalysed by pyrroline-5-carboxylate reductase: YLM1_1005.
  L-Arogenate => L-Phenylalanine. L-Arogenate <=> L-Phenylalanine + H2O + CO2 (R00691, EC 4.2.1.51). Catalysed by prephenate dehydratase: YLM1_1431.
  D-Ribose 5-phosphate => 5-Phospho-alpha-D-ribose 1-diphosphate. ATP + D-Ribose 5-phosphate <=> AMP + 5-Phospho-alpha-D-ribose 1-diphosphate (R01049, EC 2.7.6.1). Catalysed by ribose-phosphate pyrophosphokinase: YLM1_1124.
  Pyruvate => Oxaloacetate. ATP + Pyruvate + HCO3- <=> ADP + Orthophosphate + Oxaloacetate (R00344, EC 6.4.1.1). Catalysed by pyruvate carboxylase subunit A: YLM1_0434; pyruvate carboxylase subunit B: YLM1_1339.
  3-Methyl-2-oxobutanoic acid => alpha-Isopropylmalate. alpha-Isopropylmalate + CoA <=> Acetyl-CoA + 3-Methyl-2-oxobutanoic acid + H2O (R01213, EC 2.3.3.13). Catalysed by 2-isopropylmalate synthase: YLM1_1661.
  alpha-Isopropylmalate => (2R,3S)-3-Isopropylmalate. (2R,3S)-3-Isopropylmalate <=> alpha-Isopropylmalate (R10170, EC 4.2.1.33). Catalysed by 3-isopropylmalate/(R)-2-methylmalate dehydratase large subunit: YLM1_1566; 3-isopropylmalate/(R)-2-methylmalate dehydratase small subunit: YLM1_1567.
  (2R,3S)-3-Isopropylmalate => 4-Methyl-2-oxopentanoate. (2R,3S)-3-Isopropylmalate + NAD+ <=> 4-Methyl-2-oxopentanoate + CO2 + NADH + H+ (R10052, EC 1.1.1.85). Catalysed by 3-isopropylmalate dehydrogenase: YLM1_1568.
  L-Aspartate <=> Oxaloacetate. L-Aspartate + 2-Oxoglutarate <=> Oxaloacetate + L-Glutamate (R00355, EC 2.6.1.1). Catalysed by aspartate aminotransferase: YLM1_0179, YLM1_0414.
  L-Aspartate => L-Asparagine. ATP + L-Aspartate + L-Glutamine + H2O <=> AMP + Diphosphate + L-Asparagine + L-Glutamate (R00578, EC 6.3.5.4). Catalysed by asparagine synthase (glutamine-hydrolysing): YLM1_0721.
  L-Glutamate => L-Glutamine. ATP + L-Glutamate + Ammonia <=> ADP + Orthophosphate + L-Glutamine (R00253, EC 6.3.1.2). Catalysed by glutamine synthetase: YLM1_0048.
  Glycine <=> L-Serine. 5,10-Methylenetetrahydrofolate + Glycine + H2O <=> Tetrahydrofolate + L-Serine (R00945, EC 2.1.2.1). Catalysed by glycine hydroxymethyltransferase: YLM1_1553.
  (S)-1-Pyrroline-5-carboxylate => L-Proline. L-Proline + NAD+ <=> (S)-1-Pyrroline-5-carboxylate + NADH + H+ (R01248, EC 1.5.1.2). Catalysed by pyrroline-5-carboxylate reductase: YLM1_1005.
  O-Phospho-L-serine => L-Cysteine. O-Phospho-L-serine + Hydrogen sulfide <=> L-Cysteine + Orthophosphate (R07274, EC 2.5.1.47). Catalysed by cysteine synthase: YLM1_1060, YLM1_1723.
  L-Histidinol => L-Histidine. L-Histidinol + 2 NAD+ + H2O <=> L-Histidine + 2 NADH + 2 H+ (R01158, EC 1.1.1.23). Catalysed by histidinol dehydrogenase: YLM1_0559.
  L-Leucine <=> 4-Methyl-2-oxopentanoate. L-Leucine + 2-Oxoglutarate <=> 4-Methyl-2-oxopentanoate + L-Glutamate (R01090, EC 2.6.1.42). Catalysed by branched-chain amino acid aminotransferase: YLM1_1712.

The pathway described above: Biosynthesis of amino acids - Methanobrevibacter olleyae
KEGG pathway mol01230
Class: Pathway map

Modules complete in this genome
  Lysine biosynthesis, DAP aminotransferase pathway, aspartate => lysine (M00527)
  Valine/isoleucine biosynthesis, pyruvate => valine / 2-oxobutanoate => isoleucine (M00019)
  Cysteine biosynthesis, serine => cysteine (M00021)
  Tryptophan biosynthesis, chorismate => tryptophan (M00023)
  Ornithine biosynthesis, glutamate => ornithine (M00028)
  PRPP biosynthesis, ribose-5P => PRPP (M00005)
  Isoleucine biosynthesis, pyruvate => 2-oxobutanoate (M00535)
  2-Oxocarboxylic acid chain extension, 2-oxoglutarate => 2-oxoadipate => 2-oxopimelate => 2-oxosuberate (M00608)
  Pentose phosphate pathway, archaea, fructose-6P => ribose-5P (M00580)
  Leucine biosynthesis, 2-oxoisovalerate => 2-oxoisocaproate (M00432)
  Arginine biosynthesis, ornithine => arginine (M00844)
